1496.4688.PATRIC.KEGGprot.bhi (csbl/cdifficile_diet_interactions): Benzoate degradation
Organism: an organism or community that the file does not name
4 reactions and 9 genes.
The model file names no subsystems; reactions are grouped by the subsystem or pathway that their identifiers have in BiGG, VMH, KEGG or MetaCyc, so a group may be only a fragment of its pathway.
Identifiers like mhu:Mhun_2735 are KEGG genes, often of other species, which seem to stand in for this genome's matching genes.

reaction | equation | compartment | EC | gene rule | PMID
4-Carboxymuconolactone carboxy-lyase | 4-Carboxymuconolactone + H+ → CO2 + 3-oxoadipate-enol-lactone | cytosol | 4.1.1.44 | mhu:Mhun_2735 or rsc:RCFBP_11121 | -
4-Carboxymethylbut-3-en-4-olide enol-lactonohydrolase | 3-oxoadipate-enol-lactone + H2O ⇌ 3-Oxoadipate + H+ | cytosol | 3.1.1.24 | fsu:Fisuc_1824 or prt:AUC31_05655 or hru:Halru_2066 or play:DNR44_016215 or bcl:ABC1120 | -
2,5-Dihydro-5-oxofuran-2-acetate lyase (decyclizing) | cis,cis-Muconate + H+ ⇌ (+)-Muconolactone | cytosol | 5.5.1.1 | bkw:BkAM31D_16425 | -
2-Hydroxymuconate-Semialdehyde Formylhydrolase | 2-Hydroxymuconic semialdehyde + H2O → Formate + H+ + Oxopent-4-enoate | cytosol | 3.7.1.9 | pnp:IJ22_48610 | -